AGORA2 Klebsiella pneumoniae JH1: Sphingolipid metabolism
Organism: Klebsiella pneumoniae JH1
13 reactions and 16 genes.
Reactions are grouped by the subsystem they have in other AGORA2 strains.

- N-Acetyl-D-galactosaminyl-1,4-beta-N-acetylneuraminyl-2,3-alpha-D- galactosyl-1,4-beta-D-glucosylceramide + H2O <=> N-acetylneuraminate + GA2 in the cytoplasm. N-Acetyl-D-galactosaminyl-(N-acetylneuraminyl)-D-galactosyl-D-glucosylceramide Hydrolase, encoded by JH1_RS0104065 or WP_004174521.1 or WP_002912825.1 or JH1_RS0112050 or JH1_RS0103215.
- beta-D-Galactosyl-1,4-beta-D-glucosylceramide + N-acetylneuraminate <=> alpha-N-acetylneuraminosyl-(2->3)-beta-D-galactosyl-(1->4)-beta-D-glucosylceramide(1-) + H2O in the cytoplasm. (N-Acetylneuraminyl)-D-galactosyl-D-glucosylceramide hydrolase, encoded by WP_004174521.1 or WP_002912825.1 or JH1_RS0104065 or JH1_RS0103215 or JH1_RS0112050.
- beta-D-Galactosyl-1,4-beta-D-glucosylceramide + H2O <=> D-Galactose + D-glucosyl-N-acylsphingosine in the cytoplasm. beta-D-Galactosyl-1,4-beta-D-glucosylceramide galactohydrolase, encoded by JH1_RS0110270 or WP_004186664.1 or JH1_RS0126955 or JH1_RS0117775 or JH1_RS0100950 or WP_004183202.1.
- beta-D-Galactosyl-1,4-beta-D-glucosylceramide + H2O <=> beta D-Galactose + D-glucosyl-N-acylsphingosine in the cytoplasm. beta-D-Galactosyl-1,4-beta-D-glucosylceramide galactohydrolase, encoded by WP_004183202.1 or JH1_RS0117775 or JH1_RS0100950 or JH1_RS0126955 or JH1_RS0110270 or WP_004186664.1.
- ceramide 1-phosphate(2-) + H2O => N-acylsphingosine + phosphate in the cytoplasm. Phosphatidate Phosphatase (EC 3.1.3.4), encoded by WP_002911505.1.
- N-acylsphingosine + Phosphatidylcholine => diglyceride + sphingomyelin betaine in the cytoplasm. Sphingomyelin Synthase (Homo Sapiens), encoded by WP_002921035.1.
- H2O + sphingomyelin betaine => choline phosphate(1-) + N-acylsphingosine + H+ in the cytoplasm. Sphingomyelin Phosphodiesterase (EC 3.1.4.12), encoded by JH1_RS0117800.
- Phosphodimethylethanolamine + S-Adenosyl-L-methionine <=> S-Adenosyl-L-homocysteine + choline phosphate(1-) in the cytoplasm. S-Adenosyl-L-Methionine:Phosphodimethylethanolamine N-Methyltransferase (EC 2.1.1.103), encoded by WP_004186368.1.
- N-methylethanolaminium phosphate(1-) + S-Adenosyl-L-methionine <=> Phosphodimethylethanolamine + S-Adenosyl-L-homocysteine + 2 H+ in the cytoplasm. S-Adenosyl-L-Methionine:Methylethanolamine Phosphate N-Methyltransferase (EC 2.1.1.103), encoded by WP_004186368.1.
- H2O + sphingosine 1-phosphate(1-) => phosphate + sphingosine(1+) in the cytoplasm. Phosphatidate Phosphatase (EC 3.1.3.4), encoded by WP_002911505.1.
- N-acetylneuraminosyl-D-galactosyl-N-acetyl-D-galactosaminyl-(N-acetylneuraminosyl)-D-galactosyl-D-glucosylceramide dianion + H2O => N-acetylneuraminate + ganglioside GM1 in the cytoplasm. Sialidase, Cytosol (Neu2), encoded by WP_004174521.1 or WP_002912825.1 or JH1_RS0104065 or JH1_RS0103215 or JH1_RS0112050.
- H+ + Palmitoyl-CoA (n-C16:0CoA) + L-serine => (2S)-1-hydroxy-3-oxooctadecan-2-aminium + CO2 + CoA in the cytoplasm. Serine C-Palmitoyltransferase (EC 2.3.1.50), encoded by WP_004183609.1.
- H2O + (2S,3R)-2-azaniumyl-3-hydroxyoctadecyl phosphate => phosphate + sphinganine(1+) in the cytoplasm. 3-Sn-Phosphatidate Phosphohydrolase Sphingolipid Metabolism (EC 3.1.3.4), encoded by WP_002911505.1.

Genes: JH1_RS0104065, WP_004174521.1, WP_002912825.1, JH1_RS0112050, JH1_RS0103215, JH1_RS0110270, WP_004186664.1, JH1_RS0126955, JH1_RS0117775, JH1_RS0100950, WP_004183202.1, WP_002911505.1, JH1_RS0117800, WP_004183609.1, WP_002921035.1, WP_004186368.1